Pathway: Fatty acid metabolism - Methylocapsa polymorpha
KEGG pathway mpol01212
Organism: Methylocapsa polymorpha (Prokaryotes > Bacteria > Alphaproteobacteria > Methylocapsa)
Derived from the reference map by orthology, which does not show that the pathway is active here.
Class: Pathway map

[Fatty acid biosynthesis, elongation (module M00083, complete in this genome)]
Step 1: Acetyl-[acyl-carrier protein] + Malonyl-[acyl-carrier protein] => Acetoacetyl-[acp]. Acetyl-[acyl-carrier protein] + Malonyl-[acyl-carrier protein] <=> Acetoacetyl-[acp] + CO2 + Acyl-carrier protein (R04355, EC 2.3.1.179, 2.3.1.41). Catalysed by 3-oxoacyl-[acyl-carrier-protein] synthase I: fabB (RZS28_10065); 3-oxoacyl-[acyl-carrier-protein] synthase II: fabF (RZS28_00950).
Step 2: Acetoacetyl-[acp] => (3R)-3-Hydroxybutanoyl-[acyl-carrier protein]. (3R)-3-Hydroxybutanoyl-[acyl-carrier protein] + NADP+ <=> Acetoacetyl-[acp] + NADPH + H+ (R04533, EC 1.1.1.100). Catalysed by 3-oxoacyl-[acyl-carrier protein] reductase: fabG (RZS28_00960), RZS28_05550.
Step 3: (3R)-3-Hydroxybutanoyl-[acyl-carrier protein] => But-2-enoyl-[acyl-carrier protein]. (3R)-3-Hydroxybutanoyl-[acyl-carrier protein] <=> But-2-enoyl-[acyl-carrier protein] + H2O (R04428, EC 4.2.1.59). Catalysed by 3-hydroxyacyl-[acyl-carrier protein] dehydratase / trans-2-decenoyl-[acyl-carrier protein] isomerase: fabA (RZS28_10050), fabA (RZS28_10060); 3-hydroxyacyl-[acyl-carrier-protein] dehydratase: fabZ (RZS28_05390).
Step 4: But-2-enoyl-[acyl-carrier protein] => Butyryl-[acp]. Butyryl-[acp] + NAD+ <=> But-2-enoyl-[acyl-carrier protein] + NADH + H+ (R04429, EC 1.3.1.9). Catalysed by enoyl-[acyl-carrier protein] reductase I: fabI (RZS28_10070), fabI (RZS28_14960). Alternatively: Butyryl-[acp] + NADP+ <=> But-2-enoyl-[acyl-carrier protein] + NADPH + H+ (R04430, EC 1.3.1.10). Catalysed by enoyl-[acyl-carrier protein] reductase I: fabI.
Step 5: Butyryl-[acp] + Malonyl-[acyl-carrier protein] => 3-Oxohexanoyl-[acp]. Butyryl-[acp] + Malonyl-[acyl-carrier protein] <=> 3-Oxohexanoyl-[acp] + CO2 + Acyl-carrier protein (R04952, EC 2.3.1.179, 2.3.1.41). Catalysed by 3-oxoacyl-[acyl-carrier-protein] synthase I: fabB; 3-oxoacyl-[acyl-carrier-protein] synthase II: fabF.
Step 6: 3-Oxohexanoyl-[acp] => (3R)-3-Hydroxyhexanoyl-[acyl-carrier protein]. (3R)-3-Hydroxyhexanoyl-[acyl-carrier protein] + NADP+ <=> 3-Oxohexanoyl-[acp] + NADPH + H+ (R04953, EC 1.1.1.100). Catalysed by 3-oxoacyl-[acyl-carrier protein] reductase: fabG, RZS28_05550.
Step 7: (3R)-3-Hydroxyhexanoyl-[acyl-carrier protein] => trans-Hex-2-enoyl-[acp]. (3R)-3-Hydroxyhexanoyl-[acyl-carrier protein] <=> trans-Hex-2-enoyl-[acp] + H2O (R04954, EC 4.2.1.59). Catalysed by 3-hydroxyacyl-[acyl-carrier protein] dehydratase / trans-2-decenoyl-[acyl-carrier protein] isomerase: fabA; 3-hydroxyacyl-[acyl-carrier-protein] dehydratase: fabZ.
Step 8: trans-Hex-2-enoyl-[acp] => Hexanoyl-[acp]. Hexanoyl-[acp] + NAD+ <=> trans-Hex-2-enoyl-[acp] + NADH + H+ (R04955, EC 1.3.1.9). Catalysed by enoyl-[acyl-carrier protein] reductase I: fabI. Alternatively: Hexanoyl-[acp] + NADP+ <=> trans-Hex-2-enoyl-[acp] + NADPH + H+ (R04956, EC 1.3.1.10). Catalysed by enoyl-[acyl-carrier protein] reductase I: fabI.
Step 9: Hexanoyl-[acp] + Malonyl-[acyl-carrier protein] => 3-Oxooctanoyl-[acp]. Hexanoyl-[acp] + Malonyl-[acyl-carrier protein] <=> 3-Oxooctanoyl-[acp] + CO2 + Acyl-carrier protein (R04957, EC 2.3.1.179, 2.3.1.41). Catalysed by 3-oxoacyl-[acyl-carrier-protein] synthase I: fabB; 3-oxoacyl-[acyl-carrier-protein] synthase II: fabF.
Step 10: 3-Oxooctanoyl-[acp] => (3R)-3-Hydroxyoctanoyl-[acyl-carrier protein]. (3R)-3-Hydroxyoctanoyl-[acyl-carrier protein] + NADP+ <=> 3-Oxooctanoyl-[acp] + NADPH + H+ (R04536, EC 1.1.1.100). Catalysed by 3-oxoacyl-[acyl-carrier protein] reductase: fabG, RZS28_05550.
Step 11: (3R)-3-Hydroxyoctanoyl-[acyl-carrier protein] => trans-Oct-2-enoyl-[acp]. (3R)-3-Hydroxyoctanoyl-[acyl-carrier protein] <=> trans-Oct-2-enoyl-[acp] + H2O (R04537, EC 4.2.1.59). Catalysed by 3-hydroxyacyl-[acyl-carrier protein] dehydratase / trans-2-decenoyl-[acyl-carrier protein] isomerase: fabA; 3-hydroxyacyl-[acyl-carrier-protein] dehydratase: fabZ.
Step 12: trans-Oct-2-enoyl-[acp] => Octanoyl-[acp]. Octanoyl-[acp] + NAD+ <=> trans-Oct-2-enoyl-[acp] + NADH + H+ (R04958, EC 1.3.1.9). Catalysed by enoyl-[acyl-carrier protein] reductase I: fabI. Alternatively: Octanoyl-[acp] + NADP+ <=> trans-Oct-2-enoyl-[acp] + NADPH + H+ (R04959, EC 1.3.1.10). Catalysed by enoyl-[acyl-carrier protein] reductase I: fabI.
Step 13: Octanoyl-[acp] + Malonyl-[acyl-carrier protein] => 3-Oxodecanoyl-[acp]. Octanoyl-[acp] + Malonyl-[acyl-carrier protein] <=> 3-Oxodecanoyl-[acp] + CO2 + Acyl-carrier protein (R04960, EC 2.3.1.179, 2.3.1.41). Catalysed by 3-oxoacyl-[acyl-carrier-protein] synthase I: fabB; 3-oxoacyl-[acyl-carrier-protein] synthase II: fabF.
Step 14: 3-Oxodecanoyl-[acp] => (3R)-3-Hydroxydecanoyl-[acyl-carrier protein]. (3R)-3-Hydroxydecanoyl-[acyl-carrier protein] + NADP+ <=> 3-Oxodecanoyl-[acp] + NADPH (R04534, EC 1.1.1.100). Catalysed by 3-oxoacyl-[acyl-carrier protein] reductase: fabG, RZS28_05550.
Step 15: (3R)-3-Hydroxydecanoyl-[acyl-carrier protein] => trans-Dec-2-enoyl-[acp]. (3R)-3-Hydroxydecanoyl-[acyl-carrier protein] <=> trans-Dec-2-enoyl-[acp] + H2O (R04535, EC 4.2.1.59). Catalysed by 3-hydroxyacyl-[acyl-carrier protein] dehydratase / trans-2-decenoyl-[acyl-carrier protein] isomerase: fabA; 3-hydroxyacyl-[acyl-carrier-protein] dehydratase: fabZ.
Step 16: trans-Dec-2-enoyl-[acp] => Decanoyl-[acp]. Decanoyl-[acp] + NAD+ <=> trans-Dec-2-enoyl-[acp] + NADH + H+ (R04961, EC 1.3.1.9). Catalysed by enoyl-[acyl-carrier protein] reductase I: fabI. Alternatively: Decanoyl-[acp] + NADP+ <=> trans-Dec-2-enoyl-[acp] + NADPH + H+ (R04962, EC 1.3.1.10). Catalysed by enoyl-[acyl-carrier protein] reductase I: fabI.
Step 17: Decanoyl-[acp] + Malonyl-[acyl-carrier protein] => 3-Oxododecanoyl-[acp]. Decanoyl-[acp] + Malonyl-[acyl-carrier protein] <=> 3-Oxododecanoyl-[acp] + CO2 + Acyl-carrier protein (R04963, EC 2.3.1.179, 2.3.1.41). Catalysed by 3-oxoacyl-[acyl-carrier-protein] synthase I: fabB; 3-oxoacyl-[acyl-carrier-protein] synthase II: fabF.
Step 18: 3-Oxododecanoyl-[acp] => (3R)-3-Hydroxydodecanoyl-[acyl-carrier protein]. (3R)-3-Hydroxydodecanoyl-[acyl-carrier protein] + NADP+ <=> 3-Oxododecanoyl-[acp] + NADPH + H+ (R04964, EC 1.1.1.100). Catalysed by 3-oxoacyl-[acyl-carrier protein] reductase: fabG, RZS28_05550.
Step 19: (3R)-3-Hydroxydodecanoyl-[acyl-carrier protein] => trans-Dodec-2-enoyl-[acp]. (3R)-3-Hydroxydodecanoyl-[acyl-carrier protein] <=> trans-Dodec-2-enoyl-[acp] + H2O (R04965, EC 4.2.1.59). Catalysed by 3-hydroxyacyl-[acyl-carrier protein] dehydratase / trans-2-decenoyl-[acyl-carrier protein] isomerase: fabA; 3-hydroxyacyl-[acyl-carrier-protein] dehydratase: fabZ.
Step 20: trans-Dodec-2-enoyl-[acp] => Dodecanoyl-[acyl-carrier protein]. Dodecanoyl-[acyl-carrier protein] + NAD+ <=> trans-Dodec-2-enoyl-[acp] + NADH + H+ (R04724, EC 1.3.1.9). Catalysed by enoyl-[acyl-carrier protein] reductase I: fabI. Alternatively: Dodecanoyl-[acyl-carrier protein] + NADP+ <=> trans-Dodec-2-enoyl-[acp] + NADPH + H+ (R04725, EC 1.3.1.10). Catalysed by enoyl-[acyl-carrier protein] reductase I: fabI.
Step 21: Dodecanoyl-[acyl-carrier protein] + Malonyl-[acyl-carrier protein] => 3-Oxotetradecanoyl-[acp]. Dodecanoyl-[acyl-carrier protein] + Malonyl-[acyl-carrier protein] <=> 3-Oxotetradecanoyl-[acp] + CO2 + Acyl-carrier protein (R04726, EC 2.3.1.179, 2.3.1.41). Catalysed by 3-oxoacyl-[acyl-carrier-protein] synthase I: fabB; 3-oxoacyl-[acyl-carrier-protein] synthase II: fabF.
Step 22: 3-Oxotetradecanoyl-[acp] => (3R)-3-Hydroxytetradecanoyl-[acyl-carrier protein]. (3R)-3-Hydroxytetradecanoyl-[acyl-carrier protein] + NADP+ <=> 3-Oxotetradecanoyl-[acp] + NADPH + H+ (R04566, EC 1.1.1.100). Catalysed by 3-oxoacyl-[acyl-carrier protein] reductase: fabG, RZS28_05550.
Step 23: (3R)-3-Hydroxytetradecanoyl-[acyl-carrier protein] => trans-Tetradec-2-enoyl-[acp]. (3R)-3-Hydroxytetradecanoyl-[acyl-carrier protein] <=> trans-Tetradec-2-enoyl-[acp] + H2O (R04568, EC 4.2.1.59). Catalysed by 3-hydroxyacyl-[acyl-carrier protein] dehydratase / trans-2-decenoyl-[acyl-carrier protein] isomerase: fabA; 3-hydroxyacyl-[acyl-carrier-protein] dehydratase: fabZ.
Step 24: trans-Tetradec-2-enoyl-[acp] => Tetradecanoyl-[acp]. Tetradecanoyl-[acp] + NAD+ <=> trans-Tetradec-2-enoyl-[acp] + NADH + H+ (R04966, EC 1.3.1.9). Catalysed by enoyl-[acyl-carrier protein] reductase I: fabI. Alternatively: Tetradecanoyl-[acp] + NADP+ <=> trans-Tetradec-2-enoyl-[acp] + NADPH + H+ (R04967, EC 1.3.1.10). Catalysed by enoyl-[acyl-carrier protein] reductase I: fabI.
Step 25: Tetradecanoyl-[acp] + Malonyl-[acyl-carrier protein] => 3-Oxohexadecanoyl-[acp]. Tetradecanoyl-[acp] + Malonyl-[acyl-carrier protein] <=> 3-Oxohexadecanoyl-[acp] + CO2 + Acyl-carrier protein (R04968, EC 2.3.1.179, 2.3.1.41). Catalysed by 3-oxoacyl-[acyl-carrier-protein] synthase I: fabB; 3-oxoacyl-[acyl-carrier-protein] synthase II: fabF.
Step 26: 3-Oxohexadecanoyl-[acp] => (3R)-3-Hydroxypalmitoyl-[acyl-carrier protein]. (3R)-3-Hydroxypalmitoyl-[acyl-carrier protein] + NADP+ <=> 3-Oxohexadecanoyl-[acp] + NADPH + H+ (R04543, EC 1.1.1.100). Catalysed by 3-oxoacyl-[acyl-carrier protein] reductase: fabG, RZS28_05550.
Step 27: (3R)-3-Hydroxypalmitoyl-[acyl-carrier protein] => trans-Hexadec-2-enoyl-[acp]. (3R)-3-Hydroxypalmitoyl-[acyl-carrier protein] <=> trans-Hexadec-2-enoyl-[acp] + H2O (R04544, EC 4.2.1.59). Catalysed by 3-hydroxyacyl-[acyl-carrier protein] dehydratase / trans-2-decenoyl-[acyl-carrier protein] isomerase: fabA; 3-hydroxyacyl-[acyl-carrier-protein] dehydratase: fabZ.
Step 28: trans-Hexadec-2-enoyl-[acp] => Hexadecanoyl-[acp]. Hexadecanoyl-[acp] + NAD+ <=> trans-Hexadec-2-enoyl-[acp] + NADH + H+ (R04969, EC 1.3.1.9). Catalysed by enoyl-[acyl-carrier protein] reductase I: fabI. Alternatively: Hexadecanoyl-[acp] + NADP+ <=> trans-Hexadec-2-enoyl-[acp] + NADPH + H+ (R04970, EC 1.3.1.10). Catalysed by enoyl-[acyl-carrier protein] reductase I: fabI.

[Fatty acid biosynthesis, initiation (module M00082, complete in this genome)]
Step 1: Acetyl-CoA => Malonyl-CoA. ATP + Acetyl-CoA + HCO3- <=> ADP + Orthophosphate + Malonyl-CoA (R00742, EC 6.4.1.2). Catalysed by acetyl-CoA carboxylase, biotin carboxylase subunit: accC (RZS28_02285); acetyl-CoA carboxylase carboxyl transferase subunit alpha: RZS28_15620; acetyl-CoA carboxylase carboxyl transferase subunit beta: accD (RZS28_03315); acetyl-CoA carboxylase biotin carboxyl carrier protein: accB (RZS28_02280).
Step 2: Malonyl-CoA => Malonyl-[acyl-carrier protein]. Malonyl-CoA + Acyl-carrier protein <=> CoA + Malonyl-[acyl-carrier protein] (R01626, EC 2.3.1.39). Catalysed by [acyl-carrier-protein] S-malonyltransferase: fabD (RZS28_00965).
Step 3: From the substrate of step 1: Acetyl-CoA => Acetyl-[acyl-carrier protein]. Reaction R01624. No gene is listed for this step.
Step 4: Acetyl-[acyl-carrier protein] + Malonyl-[acyl-carrier protein] => Acetoacetyl-[acp]. Reaction R04355 (fabB, fabF), as in step 1 of module M00083.
- Alternative to steps 3-4: Acetyl-CoA + Malonyl-[acyl-carrier protein] => Acetoacetyl-[acp]. Acetyl-CoA + Malonyl-[acyl-carrier protein] <=> Acetoacetyl-[acp] + CoA + CO2 (R10707, EC 2.3.1.180). Catalysed by 3-oxoacyl-[acyl-carrier-protein] synthase III: RZS28_04535, RZS28_16980.

[Further reactions]
- trans-Hexadec-2-enoyl-CoA <=> (S)-3-Hydroxyhexadecanoyl-CoA. (S)-3-Hydroxyhexadecanoyl-CoA <=> trans-Hexadec-2-enoyl-CoA + H2O (R04738, EC 4.2.1.17). Catalysed by 3-hydroxyacyl-CoA dehydrogenase / enoyl-CoA hydratase / 3-hydroxybutyryl-CoA epimerase: RZS28_00460; 3-hydroxyacyl-CoA dehydrogenase / enoyl-CoA hydratase / 3-hydroxybutyryl-CoA epimerase / enoyl-CoA isomerase: fadB (RZS28_03275).
- (S)-3-Hydroxyhexadecanoyl-CoA <=> 3-Oxopalmitoyl-CoA. (S)-3-Hydroxyhexadecanoyl-CoA + NAD+ <=> 3-Oxopalmitoyl-CoA + NADH + H+ (R04737, EC 1.1.1.35). Catalysed by 3-hydroxyacyl-CoA dehydrogenase / enoyl-CoA hydratase / 3-hydroxybutyryl-CoA epimerase: RZS28_00460; 3-hydroxyacyl-CoA dehydrogenase / enoyl-CoA hydratase / 3-hydroxybutyryl-CoA epimerase / enoyl-CoA isomerase: fadB.
- trans-Tetradec-2-enoyl-CoA <=> (S)-3-Hydroxytetradecanoyl-CoA. (S)-3-Hydroxytetradecanoyl-CoA <=> trans-Tetradec-2-enoyl-CoA + H2O (R04740, EC 4.2.1.17). Catalysed by 3-hydroxyacyl-CoA dehydrogenase / enoyl-CoA hydratase / 3-hydroxybutyryl-CoA epimerase: RZS28_00460; 3-hydroxyacyl-CoA dehydrogenase / enoyl-CoA hydratase / 3-hydroxybutyryl-CoA epimerase / enoyl-CoA isomerase: fadB.
- (S)-3-Hydroxytetradecanoyl-CoA <=> 3-Oxotetradecanoyl-CoA. (S)-3-Hydroxytetradecanoyl-CoA + NAD+ <=> 3-Oxotetradecanoyl-CoA + NADH (R04739, EC 1.1.1.35). Catalysed by 3-hydroxyacyl-CoA dehydrogenase / enoyl-CoA hydratase / 3-hydroxybutyryl-CoA epimerase: RZS28_00460; 3-hydroxyacyl-CoA dehydrogenase / enoyl-CoA hydratase / 3-hydroxybutyryl-CoA epimerase / enoyl-CoA isomerase: fadB.
- 2-trans-Dodecenoyl-CoA <=> (S)-3-Hydroxydodecanoyl-CoA. (S)-3-Hydroxydodecanoyl-CoA <=> 2-trans-Dodecenoyl-CoA + H2O (R04170, EC 4.2.1.17). Catalysed by 3-hydroxyacyl-CoA dehydrogenase / enoyl-CoA hydratase / 3-hydroxybutyryl-CoA epimerase: RZS28_00460; 3-hydroxyacyl-CoA dehydrogenase / enoyl-CoA hydratase / 3-hydroxybutyryl-CoA epimerase / enoyl-CoA isomerase: fadB.
- (S)-3-Hydroxydodecanoyl-CoA <=> 3-Oxododecanoyl-CoA. (S)-3-Hydroxydodecanoyl-CoA + NAD+ <=> 3-Oxododecanoyl-CoA + NADH + H+ (R04741, EC 1.1.1.35). Catalysed by 3-hydroxyacyl-CoA dehydrogenase / enoyl-CoA hydratase / 3-hydroxybutyryl-CoA epimerase: RZS28_00460; 3-hydroxyacyl-CoA dehydrogenase / enoyl-CoA hydratase / 3-hydroxybutyryl-CoA epimerase / enoyl-CoA isomerase: fadB.
- trans-Dec-2-enoyl-CoA <=> (S)-Hydroxydecanoyl-CoA. (S)-Hydroxydecanoyl-CoA <=> trans-Dec-2-enoyl-CoA + H2O (R04744, EC 4.2.1.17). Catalysed by 3-hydroxyacyl-CoA dehydrogenase / enoyl-CoA hydratase / 3-hydroxybutyryl-CoA epimerase: RZS28_00460; 3-hydroxyacyl-CoA dehydrogenase / enoyl-CoA hydratase / 3-hydroxybutyryl-CoA epimerase / enoyl-CoA isomerase: fadB.
- trans-Oct-2-enoyl-CoA <=> (S)-3-Hydroxyoctanoyl-CoA. (S)-3-Hydroxyoctanoyl-CoA <=> trans-Oct-2-enoyl-CoA + H2O (R04746, EC 4.2.1.17). Catalysed by 3-hydroxyacyl-CoA dehydrogenase / enoyl-CoA hydratase / 3-hydroxybutyryl-CoA epimerase: RZS28_00460; 3-hydroxyacyl-CoA dehydrogenase / enoyl-CoA hydratase / 3-hydroxybutyryl-CoA epimerase / enoyl-CoA isomerase: fadB.
- (S)-3-Hydroxyoctanoyl-CoA <=> 3-Oxooctanoyl-CoA. (S)-3-Hydroxyoctanoyl-CoA + NAD+ <=> 3-Oxooctanoyl-CoA + NADH + H+ (R04745, EC 1.1.1.35). Catalysed by 3-hydroxyacyl-CoA dehydrogenase / enoyl-CoA hydratase / 3-hydroxybutyryl-CoA epimerase: RZS28_00460; 3-hydroxyacyl-CoA dehydrogenase / enoyl-CoA hydratase / 3-hydroxybutyryl-CoA epimerase / enoyl-CoA isomerase: fadB.
- trans-Hex-2-enoyl-CoA <=> (S)-Hydroxyhexanoyl-CoA. (S)-Hydroxyhexanoyl-CoA <=> trans-Hex-2-enoyl-CoA + H2O (R04749, EC 4.2.1.17). Catalysed by 3-hydroxyacyl-CoA dehydrogenase / enoyl-CoA hydratase / 3-hydroxybutyryl-CoA epimerase: RZS28_00460; 3-hydroxyacyl-CoA dehydrogenase / enoyl-CoA hydratase / 3-hydroxybutyryl-CoA epimerase / enoyl-CoA isomerase: fadB.
- (S)-Hydroxyhexanoyl-CoA <=> 3-Oxohexanoyl-CoA. (S)-Hydroxyhexanoyl-CoA + NAD+ <=> 3-Oxohexanoyl-CoA + NADH + H+ (R04748, EC 1.1.1.35). Catalysed by 3-hydroxyacyl-CoA dehydrogenase / enoyl-CoA hydratase / 3-hydroxybutyryl-CoA epimerase: RZS28_00460; 3-hydroxyacyl-CoA dehydrogenase / enoyl-CoA hydratase / 3-hydroxybutyryl-CoA epimerase / enoyl-CoA isomerase: fadB.
- 3-Oxohexanoyl-CoA <=> Butanoyl-CoA + Acetyl-CoA. Acetyl-CoA + Butanoyl-CoA <=> CoA + 3-Oxohexanoyl-CoA (R01177, EC 2.3.1.9). Catalysed by acetyl-CoA C-acetyltransferase: RZS28_00465, RZS28_03005, RZS28_13465.
- Crotonoyl-CoA <=> (S)-3-Hydroxybutanoyl-CoA. (S)-3-Hydroxybutanoyl-CoA <=> Crotonoyl-CoA + H2O (R03026, EC 4.2.1.17). Catalysed by 3-hydroxyacyl-CoA dehydrogenase / enoyl-CoA hydratase / 3-hydroxybutyryl-CoA epimerase: RZS28_00460; 3-hydroxyacyl-CoA dehydrogenase / enoyl-CoA hydratase / 3-hydroxybutyryl-CoA epimerase / enoyl-CoA isomerase: fadB.
- (S)-3-Hydroxybutanoyl-CoA <=> Acetoacetyl-CoA. (S)-3-Hydroxybutanoyl-CoA + NAD+ <=> Acetoacetyl-CoA + NADH + H+ (R01975, EC 1.1.1.35). Catalysed by 3-hydroxyacyl-CoA dehydrogenase / enoyl-CoA hydratase / 3-hydroxybutyryl-CoA epimerase: RZS28_00460; 3-hydroxyacyl-CoA dehydrogenase / enoyl-CoA hydratase / 3-hydroxybutyryl-CoA epimerase / enoyl-CoA isomerase: fadB.
- Acetoacetyl-CoA <=> Acetyl-CoA. 2 Acetyl-CoA <=> CoA + Acetoacetyl-CoA (R00238, EC 2.3.1.9). Catalysed by acetyl-CoA C-acetyltransferase: RZS28_00465, RZS28_03005, RZS28_13465.
- Hexadecanoic acid => Palmitoyl-CoA. ATP + Hexadecanoic acid + CoA <=> AMP + Palmitoyl-CoA + Diphosphate (R01280, EC 6.2.1.3). Catalysed by long-chain-fatty-acid---CoA ligase: RZS28_00250.
- Hexadecanoyl-[acp] => 3-Oxostearoyl-[acp]. Hexadecanoyl-[acp] + Malonyl-[acyl-carrier protein] <=> 3-Oxostearoyl-[acp] + Acyl-carrier protein + CO2 (R07762, EC 2.3.1.179, 2.3.1.41). Catalysed by 3-oxoacyl-[acyl-carrier-protein] synthase I: fabB; 3-oxoacyl-[acyl-carrier-protein] synthase II: fabF.
- 3-Oxostearoyl-[acp] => (3R)-3-Hydroxyoctadecanoyl-[acyl-carrier protein]. 3-Oxostearoyl-[acp] + NADPH + H+ <=> (3R)-3-Hydroxyoctadecanoyl-[acyl-carrier protein] + NADP+ (R07763, EC 1.1.1.100). Catalysed by 3-oxoacyl-[acyl-carrier protein] reductase: fabG, RZS28_05550.
- (3R)-3-Hydroxyoctadecanoyl-[acyl-carrier protein] => (2E)-Octadecenoyl-[acp]. (3R)-3-Hydroxyoctadecanoyl-[acyl-carrier protein] <=> (2E)-Octadecenoyl-[acp] + H2O (R07764, EC 2.3.1.-, 4.2.1.-). Catalysed by 3-hydroxyacyl-[acyl-carrier-protein] dehydratase: fabZ.
- (2E)-Octadecenoyl-[acp] => Octadecanoyl-[acyl-carrier protein]. (2E)-Octadecenoyl-[acp] + NADH + H+ <=> Octadecanoyl-[acyl-carrier protein] + NAD+ (R07765, EC 1.3.1.9). Catalysed by enoyl-[acyl-carrier protein] reductase I: fabI.

[Modules complete in this genome]
- beta-Oxidation, acyl-CoA synthesis (M00086)
- Fatty acid biosynthesis, initiation (M00082)
- Fatty acid biosynthesis, elongation (M00083)
